One subsystem of Path2Models BMID000000140541, a genome-scale metabolic model of Baumannia cicadellinicola subsp. Homalodisca coagulata: 3 reactions and 2 genes.
The model assigns no subsystems; reactions are grouped by the KEGG pathway of their KEGG reaction, so a group may be only a fragment of its pathway. Arrows are two-way because the pipeline did not curate directions.

reaction | equation | compartment | EC | gene rule | PMID
L-tyrosine:2-oxoglutarate aminotransferase | 2-oxoglutarate + L-tyrosine zwitterion <=> 3-(4-hydroxyphenyl)pyruvate + L-glutamate | intracellular | 2.6.1.1, 2.6.1.5, 2.6.1.57, 2.6.1.9 | BCI_0407 or BCI_0403 | -
L-Tyrosine:oxygen oxidoreductase (deaminating) | H(+) + H2O + dioxygen + L-tyrosine zwitterion <=> H(+) + NH4(+) + 3-(4-hydroxyphenyl)pyruvate + hydrogen peroxide | intracellular | 1.4.3.2 | BCI_0403 or BCI_0407 | -
L-tyrosine:pyruvate aminotransferase | pyruvate + L-tyrosine zwitterion <=> 3-(4-hydroxyphenyl)pyruvate + L-alanine zwitterion | intracellular | 2.6.1.58 | BCI_0403 or BCI_0407 | -

Genes: BCI_0407, BCI_0403

Subsystem: Tyrosine metabolism